One subsystem of Path2Models BMID000000140471, a genome-scale metabolic model of Cyanothece sp. (strain PCC 7822): 5 reactions and 11 genes.
The model assigns no subsystems; reactions are grouped by the KEGG pathway of their KEGG reaction, so a group may be only a fragment of its pathway. Arrows are two-way because the pipeline did not curate directions.

1. butanoyl-CoA:acetyl-CoA C-butanoyltransferase, EC 2.3.1.155, 2.3.1.16, 2.3.1.9
   CoA + 3-oxohexanoyl-CoA ⇌ acetyl-CoA(4-) + butanoyl-CoA  (intracellular)
   Genes: Cyan7822_1326

2. Acetyl-CoA:acetyl-CoA C-acetyltransferase, EC 2.3.1.16, 2.3.1.9
   CoA + acetoacetyl-CoA(4-) ⇌ 2 acetyl-CoA(4-)  (intracellular)
   Genes: Cyan7822_1326

3. Palmitate:CoA ligase (AMP-forming), EC 6.2.1.12, 6.2.1.3
   diphosphate(3-) + AMP + palmitoyl-CoA ⇌ palmitate + CoA + ATP  (intracellular)
   Genes: Cyan7822_4842

4. primary_alcohol:NAD+ oxidoreductase, EC 1.1.1.1, 1.1.1.71
   H(+) + NADH(2-) + aldehyde ⇌ NAD(+) + a primary alcohol  (intracellular)
   Genes: Cyan7822_1604 or Cyan7822_3027 or Cyan7822_3470

5. Aldehyde:NAD+ oxidoreductase, EC 1.2.1.3, 1.2.1.5
   H2O + aldehyde + NAD(+) ⇌ 2 H(+) + NADH(2-) + fatty acid anion  (intracellular)
   Genes: Cyan7822_1778 or Cyan7822_5005 or MetaCyc_GJAC_1804_MONOMER or MetaCyc_GJAC_4365_MONOMER or MetaCyc_GJAC_4580_MONOMER or MetaCyc_GJAC_5057_MONOMER

Subsystem: Fatty acid degradation